A KEGG organism pathway
Organism: Micromonospora sp. FIMYZ51 (Prokaryotes > Bacteria > Actinomycetota > Micromonospora)
The steps and any description are KEGG's general ones. This genome's genes are matched to them by orthology.
Only part of this genome's gene assignments is listed here.

Reaction sequence 1 (genes listed for only part of it)
Step 1: Acetyl-CoA + Oxaloacetate <=> Citrate. Reaction R00351.
Step 2: Citrate <=> cis-Aconitate. Reaction R01325.
Step 3: cis-Aconitate <=> Isocitrate. Reaction R01900.
Step 4: Isocitrate => Glyoxylate. Isocitrate <=> Succinate + Glyoxylate (R00479, EC 4.1.3.1). Catalysed by isocitrate/methylisocitrate lyase: aceA (QQG74_15170).
Step 5: Acetyl-CoA + Glyoxylate <=> (S)-Malate. (S)-Malate + CoA <=> Acetyl-CoA + H2O + Glyoxylate (R00472, EC 2.3.3.9). Catalysed by malate synthase: aceB (QQG74_15175).
Step 6: (S)-Malate <=> Oxaloacetate. (S)-Malate + NAD+ <=> Oxaloacetate + NADH + H+ (R00342, EC 1.1.1.37). Catalysed by malate dehydrogenase: mdh (QQG74_27380).

Further reactions
Glycolate + Oxygen <=> Glyoxylate + Hydrogen peroxide (R00475, EC 1.1.3.15). Catalysed by glycolate dehydrogenase FAD-linked subunit: QQG74_29170.
Glycine => Ammonia. Glycine + Tetrahydrofolate + NAD+ <=> 5,10-Methylenetetrahydrofolate + Ammonia + CO2 + NADH + H+ (R01221, EC 1.4.1.27). Catalysed by glycine cleavage system P protein (glycine dehydrogenase): gcvP (QQG74_16735); dihydrolipoyl dehydrogenase: lpdA (QQG74_24080); glycine cleavage system T protein (aminomethyltransferase): gcvT (QQG74_24065); glycine cleavage system H protein: gcvH (QQG74_16785).
L-Glutamate => L-threo-3-Methylaspartate. L-threo-3-Methylaspartate <=> L-Glutamate (R00262, EC 5.4.99.1). Catalysed by methylaspartate mutase epsilon subunit: QQG74_14005.
Oxalate => Formate. Oxalate <=> Formate + CO2 (R00522, EC 4.1.1.2). Catalysed by oxalate decarboxylase: QQG74_18110.
Formate <=> CO2. Formate + NAD+ <=> H+ + CO2 + NADH (R00519, EC 1.17.1.9). Catalysed by formate dehydrogenase major subunit: fdh (QQG74_16875).
Glycolate => Glyoxylate. Glycolate + Acceptor <=> Glyoxylate + Reduced acceptor (R00476, EC 1.1.99.14). Catalysed by glycolate dehydrogenase FAD-linked subunit: QQG74_29170.
Acetate => Acetyl-CoA. ATP + Acetate + CoA <=> AMP + Diphosphate + Acetyl-CoA (R00235, EC 6.2.1.1). Catalysed by acetyl-CoA synthetase: acs (QQG74_01985).

The pathway described above: Glyoxylate and dicarboxylate metabolism - Micromonospora sp. FIMYZ51
KEGG pathway micf00630
Class: Metabolism > Carbohydrate metabolism

Modules complete in this genome
Glyoxylate cycle (M00012)
Glycine cleavage system (M00621)
